Quorum sensing - Hyphomicrobium sp. 1Nfss2.1
KEGG pathway hyph02024
Organism: Hyphomicrobium sp. 1Nfss2.1 (Prokaryotes > Bacteria > Alphaproteobacteria > Hyphomicrobium)
Genes are placed on KEGG's reference pathway by orthology. The organism may not use every step.
Only part of this genome's gene assignments is listed here.
Class: Cellular Processes > Cellular community - prokaryotes

## Interactions and regulation (reference wiring, genes placed by orthology)
  Key: -> activation, -| inhibition, => induced expression, =| repressed expression, --- binding, -+- dissociation, ..> indirect effect, -/- lost interaction, ... state change.
  qseC -> qseB; kdpE (phosphorylation)

## Genes
  gadB (HNF_3233): glutamate decarboxylase [K01580; EC 4.1.1.15]
  aroH (HNF_0081): 3-deoxy-7-phosphoheptulonate synthase [K01626; EC 2.5.1.54]
  trpE (HNF_0764): anthranilate synthase component I [K01657; EC 4.1.3.27]
  pabA (HNF_0768): anthranilate synthase component II [K01658; EC 4.1.3.27]
  lcfA (HNF_0112): long-chain-fatty-acid---CoA ligase [K01897; EC 6.2.1.3]
  livH (HNF_0678): branched-chain amino acid transport system permease protein [K01997]
  secE (HNF_0227): preprotein translocase subunit SecE [K03073]
  HNF_0760: preprotein translocase subunit SecG [K03075]
  secY (HNF_0260): preprotein translocase subunit SecY [K03076]
  yajC (HNF_1208): preprotein translocase subunit YajC [K03210]
  qseC (HNF_0133): two-component system, OmpR family, sensor histidine kinase QseC [K07645; EC 2.7.13.3]
  qseB (HNF_0135): two-component system, OmpR family, response regulator QseB [K07666]
  kdpE (HNF_0906): DNA-binding transcriptional activator KdpE [K07667]
  HNF_2275: CAI-1 autoinducer synthase [K10915; EC 2.3.-.-]
  HNF_2347: multidrug efflux pump [K18307]
